EMBL GEMs Acidaminococcus fermentans DSM 20731: Glycine and Serine Metabolism
Organism: Acidaminococcus fermentans DSM 20731
6 reactions and 10 genes.
The model file names no subsystems; reactions are grouped by the subsystem or pathway that their identifiers have in BiGG, VMH, KEGG or MetaCyc, so a group may be only a fragment of its pathway.

1. Glycerate kinase (GLYCK2), EC 2.7.1.31
   ATP + (R)-Glycerate → D-Glycerate 2-phosphate + ADP + H+  (cytosol)
   Genes: ACFER_RS08170

2. Phosphoglycerate dehydrogenase (PGCD), EC 1.1.1.95
   3-Phospho-D-glycerate + NAD+ → 3-Phosphohydroxypyruvate + H+ + NADH  (cytosol)
   Genes: ACFER_RS00385 or ACFER_RS00410 or serA

3. Phosphoserine transaminase (PSERT), EC 2.6.1.52
   3-Phosphohydroxypyruvate + L-Glutamate → 2-Oxoglutarate + O-Phospho-L-serine  (cytosol)
   Genes: serC

4. Phosphoserine phosphatase (L-serine) (PSP_L), EC 3.1.3.3
   H2O + O-Phospho-L-serine → Phosphate + L-Serine  (cytosol)
   Genes: ACFER_RS07550

5. Glycine hydroxymethyltransferase, reversible (GHMT2r), EC 2.1.2.1
   L-Serine + 5,6,7,8-Tetrahydrofolate ⇌ Glycine + H2O + 5,10-Methylenetetrahydrofolate  (cytosol)
   Genes: glyA

6. L-serine deaminase (SERD_L), EC 4.3.1.19
   L-Serine → Ammonium + Pyruvate  (cytosol)
   Genes: ilvA or (sdaAA and sdaAB)